KBase model GCF_001187845.1: Fatty acid elongation
Organism: Octadecabacter temperatus
18 reactions and 7 genes.
The model file names no subsystems; reactions are grouped by the subsystem or pathway that their identifiers have in BiGG, VMH, KEGG or MetaCyc, so a group may be only a fragment of its pathway.

1. (S)-3-Hydroxyhexadecanoyl-CoA:NAD+ oxidoreductase, EC 1.1.1.211, 1.1.1.35
   NAD + (S)-3-Hydroxyhexadecanoyl-CoA <-> NADH + H+ + 3-Oxopalmitoyl-CoA  (cytosol)
   Genes: OSB_RS11220 and OSB_RS04230 and OSB_RS05880

2. myristoyl-CoA:acetylCoA C-myristoyltransferase, EC 2.3.1.155, 2.3.1.16
   Acetyl-CoA + Myristoyl-CoA <-> CoA + 3-Oxopalmitoyl-CoA  (cytosol)
   Genes: OSB_RS11215 and OSB_RS12880

3. Hexanoyl-CoA:acetyl-CoA C-acyltransferase, EC 2.3.1.16
   Acetyl-CoA + Hexanoyl-CoA <-> CoA + 3-Oxooctanoyl-CoA  (cytosol)
   Genes: OSB_RS11215 and OSB_RS12880

4. (S)-Hydroxyoctanoyl-CoA:NAD+ oxidoreductase, EC 1.1.1.211, 1.1.1.35
   NAD + (S)-Hydroxyoctanoyl-CoA <-> NADH + H+ + 3-Oxooctanoyl-CoA  (cytosol)
   Genes: OSB_RS04230 and OSB_RS11220 and OSB_RS05880

5. (S)-Hydroxydecanoyl-CoA hydro-lyase, EC 4.2.1.17, 4.2.1.74
   (S)-Hydroxydecanoyl-CoA <-> H2O + (2E)-Decenoyl-CoA  (cytosol)
   Genes: OSB_RS07605 and OSB_RS05880 and OSB_RS08215

6. (S)-3-Hydroxydodecanoyl-CoA hydro-lyase, EC 4.2.1.17, 4.2.1.74
   (S)-3-Hydroxydodecanoyl-CoA <-> H2O + (2E)-Dodecenoyl-CoA  (cytosol)
   Genes: OSB_RS07605 and OSB_RS05880 and OSB_RS08215

7. (S)-3-Hydroxytetradecanoyl-CoA:NAD+ oxidoreductase, EC 1.1.1.211, 1.1.1.35
   NAD + (S)-3-Hydroxytetradecanoyl-CoA <-> NADH + H+ + 3-Oxotetradecanoyl-CoA  (cytosol)
   Genes: OSB_RS04230 and OSB_RS11220 and OSB_RS05880

8. Lauroyl-CoA:acetyl-CoA C-acyltransferase, EC 2.3.1.16
   Acetyl-CoA + Lauroyl-CoA <-> CoA + 3-Oxotetradecanoyl-CoA  (cytosol)
   Genes: OSB_RS11215 and OSB_RS12880

9. (S)-3-Hydroxyhexadecanoyl-CoA hydro-lyase, EC 4.2.1.17, 4.2.1.74
   (S)-3-Hydroxyhexadecanoyl-CoA <-> H2O + (2E)-Hexadecenoyl-CoA  (cytosol)
   Genes: OSB_RS07605 and OSB_RS05880 and OSB_RS08215

10. (S)-Hydroxydecanoyl-CoA:NAD+ oxidoreductase, EC 1.1.1.211, 1.1.1.35
   NAD + (S)-Hydroxydecanoyl-CoA <-> NADH + H+ + 3-Oxodecanoyl-CoA  (cytosol)
   Genes: OSB_RS11220 and OSB_RS04230 and OSB_RS05880

11. Octanoyl-CoA:acetyl-CoA C-acyltransferase, EC 2.3.1.16
   Acetyl-CoA + Octanoyl-CoA <-> CoA + 3-Oxodecanoyl-CoA  (cytosol)
   Genes: OSB_RS11215 and OSB_RS12880

12. (S)-Hydroxyoctanoyl-CoA hydro-lyase, EC 4.2.1.17, 4.2.1.74
   (S)-Hydroxyoctanoyl-CoA <-> H2O + (2E)-Octenoyl-CoA  (cytosol)
   Genes: OSB_RS07605 and OSB_RS05880 and OSB_RS08215

13. Decanoyl-CoA:acetyl-CoA C-acyltransferase, EC 2.3.1.16
   Acetyl-CoA + Decanoyl-CoA <-> CoA + 3-Oxododecanoyl-CoA  (cytosol)
   Genes: OSB_RS11215 and OSB_RS12880

14. (S)-3-Hydroxydodecanoyl-CoA:NAD+ oxidoreductase, EC 1.1.1.211, 1.1.1.35
   NAD + (S)-3-Hydroxydodecanoyl-CoA <-> NADH + H+ + 3-Oxododecanoyl-CoA  (cytosol)
   Genes: OSB_RS04230 and OSB_RS11220 and OSB_RS05880

15. (S)-Hydroxyhexanoyl-CoA:NAD+ oxidoreductase, EC 1.1.1.211, 1.1.1.35
   NAD + (S)-Hydroxyhexanoyl-CoA <-> NADH + H+ + 3-Oxohexanoyl-CoA  (cytosol)
   Genes: OSB_RS11220 and OSB_RS04230 and OSB_RS05880

16. butanoyl-CoA:acetyl-CoA C-butanoyltransferase, EC 2.3.1.16, 2.3.1.9
   Acetyl-CoA + Butyryl-CoA <-> CoA + 3-Oxohexanoyl-CoA  (cytosol)
   Genes: (OSB_RS11215 and OSB_RS12880) or (OSB_RS11215 and OSB_RS12880)

17. (S)-3-Hydroxytetradecanoyl-CoA hydro-lyase, EC 4.2.1.17, 4.2.1.74
   (S)-3-Hydroxytetradecanoyl-CoA <-> H2O + (2E)-Tetradecenoyl-CoA  (cytosol)
   Genes: OSB_RS07605 and OSB_RS05880 and OSB_RS08215

18. (S)-Hydroxyhexanoyl-CoA hydro-lyase, EC 4.2.1.-, 4.2.1.17, 4.2.1.74
   (S)-Hydroxyhexanoyl-CoA -> H2O + (2E)-Hexenoyl-CoA  (cytosol)

Genes: OSB_RS11220, OSB_RS04230, OSB_RS05880, OSB_RS11215, OSB_RS12880, OSB_RS07605, OSB_RS08215